Path2Models BMID000000141948: Terpenoid backbone biosynthesis
Organism: Methylovorus sp. (strain SIP3-4)
18 reactions and 20 genes.
The model assigns no subsystems; reactions are grouped by the KEGG pathway of their KEGG reaction, so a group may be only a fragment of its pathway. Arrows are two-way because the pipeline did not curate directions.

1. 1-Deoxy-D-xylulose-5-phosphate pyruvate-lyase (carboxylating), EC 2.2.1.7
   H(+) + pyruvate + D-glyceraldehyde 3-phosphate ⇌ CO(2) + 1-deoxy-D-xylulose 5-phosphate(2-)  (intracellular)
   Genes: Msip34_0596 or MetaCyc_GHXQ_610_MONOMER
   KEGG R05636

2. 1-Deoxy-D-xylulose-5-phosphate isomeroreductase, EC 1.1.1.267
   H(+) + NADPH + 1-deoxy-D-xylulose 5-phosphate(2-) ⇌ 2-C-methyl-D-erythritol 4-phosphate(2-) + NADP(+)  (intracellular)
   Genes: Msip34_1405 or MetaCyc_GHXQ_1441_MONOMER
   KEGG R05688

3. CTP: 2-C-Methyl-D-erythritol 4-phosphate cytidylyltransferase, EC 2.7.7.60
   H(+) + diphosphate(3-) + 4-CDP-2-C-methyl-D-erythritol(2-) ⇌ H(+) + 2-C-methyl-D-erythritol 4-phosphate(2-) + CTP(3-)  (intracellular)
   Genes: Msip34_1182 or MetaCyc_GHXQ_1213_MONOMER
   KEGG R05633

4. dimethyallyl diphosphate:NADP+ oxidoreductase, EC 1.17.1.2
   Dimethylallyl diphosphate + H2O + NADP(+) ⇌ H(+) + NADPH + 1-hydroxy-2-methyl-2-(E)-butenyl 4-diphosphate  (intracellular)
   Genes: Msip34_2604 or MetaCyc_GHXQ_2659_MONOMER
   KEGG R07219

5. (E)-4-hydroxy-3-methylbut-2-en-1-yl-diphosphate:oxidized ferredoxin oxidoreductase (hydrating), EC 1.17.7.1
   H(+) + 2-C-methyl-D-erythritol 2,4-cyclic diphosphate(2-) + 2 reduced ferredoxin ⇌ 2 oxidized ferredoxin + H2O + 1-hydroxy-2-methyl-2-(E)-butenyl 4-diphosphate  (intracellular)
   Genes: Msip34_1716 or MetaCyc_GHXQ_1758_MONOMER
   KEGG R08689

6. R08210, EC 1.17.1.2
   Dimethylallyl diphosphate + H2O + NAD(+) ⇌ H(+) + NADH(2-) + 1-hydroxy-2-methyl-2-(E)-butenyl 4-diphosphate  (intracellular)
   Genes: Msip34_2604
   KEGG R08210

7. isopentenyl-diphosphate:NAD(P)+ oxidoreductase, EC 1.17.1.2
   H2O + NADP(+) + Isopentenyl diphosphate ⇌ H(+) + NADPH + 1-hydroxy-2-methyl-2-(E)-butenyl 4-diphosphate  (intracellular)
   Genes: Msip34_2604 or MetaCyc_GHXQ_2659_MONOMER
   KEGG R05884

8. isopentenyl-diphosphate:NAD+ oxidoreductase, EC 1.17.1.2
   H2O + NAD(+) + Isopentenyl diphosphate ⇌ H(+) + NADH(2-) + 1-hydroxy-2-methyl-2-(E)-butenyl 4-diphosphate  (intracellular)
   Genes: Msip34_2604
   KEGG R08209

9. 2-trans,6-trans-farnesol:NADP+ 1-oxidoreductase, EC 1.1.1.216
   H(+) + (2E,6E)-farnesal + NADPH ⇌ (2E,6E)-farnesol + NADP(+)  (intracellular)
   KEGG R03264

10. ATP:4-(Cytidine 5'-diphospho)-2-C-methyl-D-erythritol 2-phosphotransferase, EC 2.7.1.148
   H(+) + 4-CDP-2-C-methyl-D-erythritol 2-phosphate + ADP ⇌ 4-CDP-2-C-methyl-D-erythritol(2-) + ATP  (intracellular)
   Genes: Msip34_2010 or MetaCyc_GHXQ_2053_MONOMER
   KEGG R05634

11. 2-Phospho-4-(cytidine 5'-diphospho)-2-C-methyl-D-erythritol CMP-lyase (cyclizing), EC 4.6.1.12
   4-CDP-2-C-methyl-D-erythritol 2-phosphate ⇌ 2-C-methyl-D-erythritol 2,4-cyclic diphosphate(2-) + CMP  (intracellular)
   Genes: Msip34_1183 or MetaCyc_GHXQ_1214_MONOMER
   KEGG R05637

12. CAAX protease, EC 3.4.22.-, 3.4.24.84
   H2O + S-Farnesyl protein ⇌ a peptide + Protein C-terminal S-farnesyl-L-cysteine  (intracellular)
   Genes: Msip34_1439
   KEGG R09845

13. Isopentenyl-diphosphate delta3-delta2-isomerase, EC 5.3.3.2
   Dimethylallyl diphosphate ⇌ Isopentenyl diphosphate  (intracellular)
   KEGG R01123

14. GPPSYN-RXN, EC 2.5.1.1, 2.5.1.10, 2.5.1.29
   Dimethylallyl diphosphate + Isopentenyl diphosphate ⇌ Geranyl diphosphate + diphosphate(3-)  (intracellular)
   Genes: Msip34_0597
   KEGG R01658

15. Geranyl-diphosphate:isopentenyl-diphosphate geranyltrans-transferase, EC 2.5.1.1, 2.5.1.10, 2.5.1.29
   Geranyl diphosphate + Isopentenyl diphosphate ⇌ diphosphate(3-) + Farnesyl diphosphate  (intracellular)
   Genes: Msip34_0597
   KEGG R02003

16. (2E,6E)-farnesyl-diphosphate:isopentenyl-diphosphate cistransferase (adding 8 isopentenyl units), EC 2.5.1.31
   Farnesyl diphosphate + 8 Isopentenyl diphosphate ⇌ 8 diphosphate(3-) + Undecaprenyl diphosphate  (intracellular)
   Genes: Msip34_1407 or MetaCyc_GHXQ_1443_MONOMER
   KEGG R06447

17. (2E,6E)-farnesyl-diphosphate:isopentenyl-diphosphate farnesyltranstransferase (adding 5 isopentenyl units), EC 2.5.1.90
   Farnesyl diphosphate + 5 Isopentenyl diphosphate ⇌ 5 diphosphate(3-) + all-trans-Octaprenyl diphosphate  (intracellular)
   Genes: Msip34_0511
   KEGG R09248

18. (2E,6E)-farnesyl-diphosphate:isopentenyl-diphosphate farnesyltranstransferase (adding 4 isopentenyl units), EC 2.5.1.30
   Farnesyl diphosphate + 4 Isopentenyl diphosphate ⇌ 4 diphosphate(3-) + all-trans-Heptaprenyl diphosphate  (intracellular)
   Genes: MetaCyc_GHXQ_525_MONOMER
   KEGG R09247

Genes: Msip34_0596, MetaCyc_GHXQ_610_MONOMER, Msip34_1405, MetaCyc_GHXQ_1441_MONOMER, Msip34_1182, MetaCyc_GHXQ_1213_MONOMER, Msip34_2010, MetaCyc_GHXQ_2053_MONOMER, Msip34_1183, MetaCyc_GHXQ_1214_MONOMER, Msip34_1716, MetaCyc_GHXQ_1758_MONOMER, Msip34_2604, MetaCyc_GHXQ_2659_MONOMER, Msip34_0597, Msip34_1407, MetaCyc_GHXQ_1443_MONOMER, Msip34_0511, Msip34_1439, MetaCyc_GHXQ_525_MONOMER